One subsystem of Path2Models BMID000000140372, a genome-scale metabolic model of Cryptococcus neoformans var. neoformans serotype D (strain JEC21 / ATCC MYA-565): 64 reactions and 75 genes.
The model assigns no subsystems; reactions are grouped by the KEGG pathway of their KEGG reaction, so a group may be only a fragment of its pathway. Arrows are two-way because the pipeline did not curate directions.

reaction | equation | compartment | EC | gene rule | PMID
ATP:pyruvate 2-O-phosphotransferase | pyruvate + ATP <-> H(+) + ADP + phosphoenolpyruvate | intracellular | 2.7.1.40 | CNC03080 or CNE02610 or CNJ00180 | -
GTP:pyruvate 2-O-phosphotransferase | H(+) + pyruvate + GTP <-> H(+) + GDP(2-) + phosphoenolpyruvate | intracellular | 2.7.1.40 | CNC03080 or CNE02610 or CNJ00180 | -
2'-Deoxyguanosine 5'-diphosphate:oxidized-thioredoxin 2'-oxidoreductase | thioredoxin + GDP(2-) <-> thioredoxin disulfide + H2O + dGDP | intracellular | 1.17.4.1 | CNE03330 or CNK01530 or CNK02580 | -
ATP:dGMP phosphotransferase | dGDP + ADP <-> ATP + dGMP(2-) | intracellular | 2.7.4.12, 2.7.4.8 | CND04800 | -
2'-Deoxyguanosine 5'-triphosphate diphosphohydrolase | H2O + dGTP(3-) <-> H(+) + diphosphate(3-) + dGMP(2-) | intracellular | 3.5.4.25, 3.6.1.-, 3.6.1.19, 3.6.1.23, 3.6.1.55, 3.6.1.56 | CNA03000 | -
5-phosphoribosylamine:diphosphate phospho-alpha-D-ribosyltransferase (glutamate-amidating) | H2O + L-glutamine zwitterion + 5-phosphoribosyl diphosphate <-> diphosphate(3-) + 5-phosphonato-D-ribosylaminium(1-) + L-glutamate | intracellular | 2.4.2.14 | CNC04700 | -
Xanthosine-5'-phosphate:L-glutamine amido-ligase (AMP-forming) | H2O + 5'-xanthylate(2-) + ATP + L-glutamine zwitterion <-> 2 H(+) + diphosphate(3-) + GMP(3-) + AMP + L-glutamate | intracellular | 6.3.4.1, 6.3.5.2 | CNK02180 | -
5'-Phosphoribosylformylglycinamide:L-glutamine amido-ligase (ADP-forming) | H2O + ATP + L-glutamine zwitterion + N(2)-formyl-N(1)-(5-phospho-D-ribosyl)glycinamide(2-) <-> H(+) + 2-(Formamido)-N1-(5-prime-phosphoribosyl)acetamidine + ADP + L-glutamate + phosphate | intracellular | 6.3.5.3 | CNI03300 | -
2-(Formamido)-N1-(5-phosphoribosyl)acetamidine cyclo-ligase (ADP-forming) | H(+) + ATP + 2-(Formamido)-N1-(5-prime-phosphoribosyl)acetamidine <-> H(+) + 5-amino-1-(5-phosphonato-D-ribosyl)imidazol-3-ium + ADP + phosphate | intracellular | 6.3.3.1 | CNN00440 | -
1-(5-phospho-D-ribosyl)-5-amino-4-imidazolecarboxylate carboxy-lyase | 2 H(+) + 5-amino-1-(5-phosphonato-D-ribosyl)imidazole-4-carboxylate <-> CO(2) + 5-amino-1-(5-phosphonato-D-ribosyl)imidazol-3-ium | intracellular | 4.1.1.21 | CNE02500 | -
Urea amidohydrolase | 2 H(+) + urea + H2O <-> CO(2) + 2 NH4(+) | intracellular | 3.5.1.5 | CNH01900 | -
AMP aminohydrolase | H(+) + AMP + H2O <-> IMP(2-) + NH4(+) | intracellular | 3.5.4.17, 3.5.4.6 | CNC03570 | -
IMP:L-aspartate ligase (GDP-forming) | H(+) + IMP(2-) + L-aspartate(1-) + GTP <-> 2 H(+) + GDP(2-) + N(6)-(1,2-dicarboxylatoethyl)-AMP(4-) + phosphate | intracellular | 6.3.4.4 | CNC04750 | -
N6-(1,2-dicarboxyethyl)AMP AMP-lyase (fumarate-forming) | AMP + fumarate(2-) <-> N(6)-(1,2-dicarboxylatoethyl)-AMP(4-) | intracellular | 4.3.2.2 | CNG03070 | -
ATP:GMP phosphotransferase | H(+) + GMP(3-) + ATP <-> GDP(2-) + ADP | intracellular | 2.7.4.8 | CND04800 | -
ATP:GDP phosphotransferase | H(+) + GTP + ADP <-> ATP + GDP(2-) | intracellular | 2.7.4.6, 2.7.4.8 | CNE02610 or CNJ00180 or CNC03080 | -
IMP:NAD+ oxidoreductase | H(+) + NADH(2-) + 5'-xanthylate(2-) <-> IMP(2-) + H2O + NAD(+) | intracellular | 1.1.1.205 | CNA04240 | -
Inosine 5'-triphosphate pyrophosphohydrolase | H2O + ITP(3-) <-> H(+) + diphosphate(3-) + IMP(2-) | intracellular | 3.6.1.-, 3.6.1.19, 3.6.1.8 | CNA03000 | -
IMP 1,2-hydrolase (decyclizing) | IMP(2-) + H2O <-> 5-formamido-1-(5-phospho-D-ribosyl)imidazole-4-carboxamide(2-) | intracellular | 2.1.2.3, 3.5.4.10 | CNA06790 | -
10-Formyltetrahydrofolate:5'-phosphoribosyl-5-amino-4-imidazolecarboxamide formyltransferase | 10-formyltetrahydrofolate(2-) + 5-amino-1-(5-phospho-D-ribosyl)imidazole-4-carboxamide(2-) <-> 5-formamido-1-(5-phospho-D-ribosyl)imidazole-4-carboxamide(2-) + (6S)-5,6,7,8-tetrahydrofolate | intracellular | 2.1.2.3 | CNA06790 or CNC04140 or CNG00590 | -
5-formaminoimidazole-4-carboxamide-1-beta-D-ribofuranosyl 5'-monophosphate synthetase | ATP + 5-amino-1-(5-phospho-D-ribosyl)imidazole-4-carboxamide(2-) + formate <-> 5-formamido-1-(5-phospho-D-ribosyl)imidazole-4-carboxamide(2-) + ADP + phosphate | intracellular | 6.3.4.- | CNA06790 | -
10-Formyltetrahydrofolate:5'-phosphoribosylglycinamide formyltransferase | H(+) + N(2)-formyl-N(1)-(5-phospho-D-ribosyl)glycinamide(2-) + (6S)-5,6,7,8-tetrahydrofolate <-> 10-formyltetrahydrofolate(2-) + N(1)-(5-phospho-D-ribosyl)glycinamide(1-) | intracellular | 2.1.2.2 | CNC04140 or CNA06790 or CNG00590 | -
5-Phospho-D-ribosylamine:glycine ligase (ADP-forming) | H(+) + N(1)-(5-phospho-D-ribosyl)glycinamide(1-) + ADP + phosphate <-> glycine + ATP + 5-phosphonato-D-ribosylaminium(1-) | intracellular | 6.3.4.13 | CNN00440 | -
ATP diphosphate-lyase (cyclizing; 3',5'-cyclic-AMP-forming) | ATP <-> diphosphate(3-) + 3',5'-cyclic AMP(1-) | intracellular | 4.6.1.1 | CNG03670 | -
ATP:polynucleotide adenylyltransferase | ATP + A 3'-phosphopolynucleotide <-> diphosphate(3-) + A 3'-phosphopolynucleotide | intracellular | 2.7.7.19, 2.7.7.48, 2.7.7.6 | CNA06010 or CNA07710 or CNB00680 or CNB01360 or CNB01370 or CNB02280 or CNC02990 or CND03040 or CND03140 or CND03540 or CND04750 or CNE00450 or CNE03720 or CNE05120 or CNF00390 or CNF03750 or CNF04080 or CNG00720 or CNI00420 or CNI01770 or CNI02630 or CNJ01580 or CNK01350 | -
GTP:RNA guanylyltransferase (DNA-directed) | A 3'-phosphopolynucleotide + GTP <-> diphosphate(3-) + A 3'-phosphopolynucleotide | intracellular | 2.7.7.48, 2.7.7.6 | CNA06010 or CNA07710 or CNB00680 or CNB01360 or CNB01370 or CNB02280 or CNC02990 or CND03040 or CND03140 or CND03540 or CND04750 or CNE00450 or CNE03720 or CNE05120 or CNF00390 or CNF03750 or CNF04080 or CNG00720 or CNI00420 or CNI01770 or CNI02630 or CNJ01580 or CNK01350 | -
Deoxyadenosine 5'-triphosphate:DNA deoxynucleotidyltransferase (DNA-directed) | diphosphate(3-) + DNA <-> dATP + DNA | intracellular | 2.7.7.7 | CNB00780 or CNC00140 or CNE01650 or CNF03830 or CNF04130 or CNG03660 or CNJ01730 or CNK00560 or CNK01430 or CNM01440 or CNB00310 or CNB03700 | -
ATP:dADP phosphotransferase | ATP + dADP <-> dATP + ADP | intracellular | 2.7.4.6 | CNE02610 or CNJ00180 or CNC03080 | -
dATP:pyruvate 2-O-phosphotransferase | pyruvate + dATP <-> H(+) + dADP + phosphoenolpyruvate | intracellular | 2.7.1.40 | CNC03080 or CNE02610 or CNJ00180 | -
2'-Deoxyadenosine 5'-diphosphate:oxidized-thioredoxin 2'-oxidoreductase | thioredoxin + ADP <-> thioredoxin disulfide + H2O + dADP | intracellular | 1.17.4.1 | CNE03330 or CNK01530 or CNK02580 | -
ATP:dAMP phosphotransferase | dADP + ADP <-> ATP + dAMP | intracellular | 2.7.4.11, 2.7.4.3 | CNK03420 | -
dGTP:pyruvate 2-O-phosphotransferase | pyruvate + dGTP(3-) <-> H(+) + dGDP + phosphoenolpyruvate | intracellular | 2.7.1.40 | CNC03080 or CNE02610 or CNJ00180 | -
ATP:dGDP phosphotransferase | H(+) + ATP + dGDP <-> dGTP(3-) + ADP | intracellular | 2.7.4.6 | CNE02610 or CNJ00180 or CNC03080 | -
Deoxyguanosine 5'-triphosphate:DNA deoxynucleotidyltransferase (DNA-directed) | diphosphate(3-) + DNA <-> dGTP(3-) + DNA | intracellular | 2.7.7.7 | CNB00780 or CNC00140 or CNE01650 or CNF03830 or CNF04130 or CNG03660 or CNJ01730 or CNK00560 or CNK01430 or CNM01440 or CNB00310 or CNB03700 | -
AMP:diphosphate phospho-D-ribosyltransferase | adenine + 5-phosphoribosyl diphosphate <-> diphosphate(3-) + AMP | intracellular | 2.4.2.7, 2.4.2.8 | CND05020 | -
Xanthosine-5'-phosphate:ammonia ligase (AMP-forming) | 2 H(+) + diphosphate(3-) + GMP(3-) + AMP <-> NH4(+) + 5'-xanthylate(2-) + ATP | intracellular | 6.3.4.1, 6.3.5.2 | CNK02180 | -
Guanine aminohydrolase | H(+) + H2O + guanine <-> NH4(+) + 9H-xanthine | intracellular | 3.5.4.3 | CNN00990 | -
XTP pyrophosphohydrolase | H(+) + diphosphate(3-) + 5'-xanthylate(2-) <-> XTP(3-) + H2O | intracellular | 3.6.1.-, 3.6.1.19 | CNA03000 | -
ATP:sulfate adenylyltransferase | H(+) + ATP + sulfate <-> diphosphate(3-) + adenosine 5'-phosphosulfate | intracellular | 2.7.7.4 | CNI03560 | -
APS:ATP adenylyltransferase | P(1),P(4)-bis(5'-adenosyl) tetraphosphate(4-) + sulfate <-> adenosine 5'-phosphosulfate + ATP | intracellular | 2.7.7.53 | CNL04030 | -
ATP:adenylylsulfate 3'-phosphotransferase | H(+) + 3'-phosphoadenosine-5'-phosphosulfate + ADP <-> adenosine 5'-phosphosulfate + ATP | intracellular | 2.7.1.25 | CNE03380 or CNA03210 | -
GTP diphosphohydrolase (diphosphate-forming) | H2O + GTP <-> H(+) + diphosphate(3-) + GMP(3-) | intracellular | 3.5.4.25, 3.6.1.19, 3.6.1.55, 3.6.1.8, 3.6.1.9 | CNA03000 | -
GMP:diphosphate 5-phospho-alpha-D-ribosyltransferase | guanine + 5-phosphoribosyl diphosphate <-> diphosphate(3-) + GMP(3-) | intracellular | 2.4.2.22, 2.4.2.7, 2.4.2.8 | CND05020 | -
2'-Deoxyinosine-5'-triphosphate pyrophosphohydrolase | dITP + H2O <-> H(+) + diphosphate(3-) + dIMP | intracellular | 3.6.1.-, 3.6.1.19 | CNA03000 | -
GTP diphosphate-lyase (cyclizing; 3',5'-cyclic-GMP-forming) | diphosphate(3-) + 3',5'-cyclic GMP(1-) <-> GTP | intracellular | 4.6.1.1, 4.6.1.2 | CNG03670 | -
1-(5'-Phosphoribosyl)-5-amino-4-imidazolecarboxamide:pyrophosphate phosphoribosyltransferase | 5-phosphoribosyl diphosphate + 5-amino-4-imidazolecarboxyamide <-> diphosphate(3-) + 5-amino-1-(5-phospho-D-ribosyl)imidazole-4-carboxamide(2-) | intracellular | 2.4.2.7 | CND05020 | -
1-(5'-Phosphoribosyl)-5-amino-4-(N-succinocarboxamide)-imidazole AMP-lyase | (2S)-2-[5-amino-1-(5-O-phosphonato-beta-D-ribosyl)imidazole-4-carboxamido]succinate <-> 5-amino-1-(5-phospho-D-ribosyl)imidazole-4-carboxamide(2-) + fumarate(2-) | intracellular | 4.3.2.2 | CNG03070 | -
urate,NADH:oxygen oxidoreductase (5-hydroxyisourate forming) | H(+) + NADH(2-) + dioxygen + 7,9-dihydro-1H-purine-2,6,8(3H)-trione <-> 5-hydroxyisouric acid + H2O + NAD(+) | intracellular | 1.14.13.113 | CNI02420 | -
Urate:oxygen oxidoreductase | H2O + dioxygen + 7,9-dihydro-1H-purine-2,6,8(3H)-trione <-> 5-hydroxyisouric acid + hydrogen peroxide | intracellular | 1.7.3.3 | CNI02420 | -
5-hydroxyisourate amidohydrolase | H(+) + 5-hydroxy-2-oxo-4-ureido-2,5-dihydro-1H-imidazole-5-carboxylate <-> 5-hydroxyisouric acid + H2O | intracellular | 3.5.2.17 | CNF03210 | -
ATP:D-ribose-5-phosphate diphosphotransferase | H(+) + AMP + 5-phosphoribosyl diphosphate <-> ATP + D-ribose 5-phosphate | intracellular | 2.7.6.1 | CNG02440 or CNH00330 | -
D-Ribose 1,5-phosphomutase | alpha-D-ribose 1-phosphate(2-) <-> D-ribose 5-phosphate | intracellular | 5.4.2.2, 5.4.2.7 | CNN00430 | -
ADP-ribose ribophosphohydrolase | H2O + ADP-D-ribose <-> 2 H(+) + AMP + D-ribose 5-phosphate | intracellular | 3.6.1.-, 3.6.1.13, 3.6.1.21, 3.6.1.53 | CNC05950 | -
ATP:ADP phosphatransferase | ATP + ADP <-> ATP + ADP | intracellular | 2.4.2.12, 2.7.4.6, 3.6.4.10 | CNE02610 or CNJ00180 or CNC03080 | -
ATP:AMP phosphotransferase | AMP + ATP <-> 2 ADP | intracellular | 2.7.4.3 | CNK03420 | -
ATP:adenosine 5'-phosphotransferase | H(+) + AMP + ADP <-> adenosine + ATP | intracellular | 2.7.1.20, 2.7.1.74 | CNN02130 | -
Adenosine 5'-monophosphate phosphohydrolase | adenosine + phosphate <-> AMP + H2O | intracellular | 3.1.3.1, 3.1.3.2, 3.1.3.31, 3.1.3.5, 3.1.3.6, 3.6.1.11, 3.6.1.5, 3.6.1.9 | CNN02130 | -
ATP:IDP phosphotransferase | H(+) + ATP + IDP <-> ITP(3-) + ADP | intracellular | 2.7.4.6 | CNE02610 or CNJ00180 | -
Allantoin amidohydrolase | H2O + Allantoin <-> H(+) + allantoate | intracellular | 3.5.2.5 | CND00740 | -
Allantoate amidinohydrolase | H2O + allantoate <-> urea + (-)-ureidoglycolate | intracellular | 3.5.3.4 | CND02340 | -
guanosine 3'-diphosphate 5'-triphosphate 5'-phosphohydrolase | 2 H(+) + guanosine 3',5'-bis(diphosphate) + phosphate <-> H(+) + guanosine 3'-diphosphate 5'-triphosphate + H2O | intracellular | 3.6.1.11, 3.6.1.40 | CNI01960 | -
ATP:dIDP phosphotransferase | dIDP + ATP <-> dITP + ADP | intracellular | 2.7.4.6 | CNE02610 or CNJ00180 | -
ADP:ATP adenylyltransferase | H(+) + ATP + ADP <-> P(1),P(4)-bis(5'-adenosyl) tetraphosphate(4-) + phosphate | intracellular | 2.7.7.53 | CNL04030 | -
P1,P3-bis(5'-adenosyl)-triphosphate adenylohydrolase | H2O + P(1),P(3)-bis(5'-adenosyl) triphosphate(4-) <-> 2 H(+) + AMP + ADP | intracellular | 3.6.1.29 | CNH01930 | -

Genes: CNC03080, CNE02610, CNJ00180, CNG02440, CNH00330, CNN00430, CNE03330, CNK01530, CNK02580, CNC04700, CNN00440, CNC04140, CNA06790, CNG00590, CNG03070, CNE02500, CNG03670, CNA06010, CNA07710, CNB00680, CNB01360, CNB01370, CNB02280, CNC02990, CND03040, CND03140, CND03540, CND04750, CNE00450, CNE03720, CNE05120, CNF00390, CNF03750, CNF04080, CNG00720, CNI00420, CNI01770, CNI02630, CNJ01580, CNK01350, CNB00780, CNC00140, CNE01650, CNF03830, CNF04130, CNG03660, CNJ01730, CNK00560, CNK01430, CNM01440, CNB00310, CNB03700, CNK03420, CNC04750, CNC03570, CNN02130, CND05020, CNA04240, CNK02180, CND04800, CNN00990, CND02340, CND00740, CNI02420, CNH01900, CNL04030, CNF03210, CNI01960, CNI03560, CNE03380, CNA03210, CNI03300, CNA03000, CNC05950, CNH01930

Subsystem: Purine metabolism